AGORA2 Escherichia coli DEC2D: Glycerophospholipid metabolism (part 1 of 2)
Organism: Escherichia coli DEC2D
203 reactions and 73 genes.

1. 2-Acyl-1-(1-alkenyl)-sn-glycero-3-phosphate hydrolase (AAGPH)
   2-Acyl-1-(1-Alkenyl)-Sn-Glycero-3-Phosphate + H2O <-> 1-Alkenyl-2-acylglycerol + 2 H+ + phosphate  (cytosol)
   Genes: WP_001298457.1

2. CDPcholine:1-alkenyl-2-acylglycerol cholinephosphotransferase (AAGCPT)
   1-Alkenyl-2-acylglycerol + CDPcholine <-> Choline plasmalogen + CMP + H+  (cytosol)
   Genes: WP_001339741.1

3. Acetyl-CoA:1-alkyl-sn-glycero-3-phosphate 2-O-acetyltransferase (AGPAT)
   1-alkyl-sn-glycerol 3-phosphate(1-) + Acetyl-CoA + H+ <-> 2-Acetyl-1-alkyl-sn-glycero-3-phosphate + CoA  (cytosol)
   Genes: WP_000989436.1 or BE94_RS14020

4. 14-methyl-hexa-decanoyl-ACP[acyl-carrier-protein] transferase (AIHPDCOATA), EC 2.3.1.180
   14-methyl-hexa-decanoyl-ACP + CoA <-> acyl carrier protein + fa12coa,Anteiso-C17:0 CoA Anteisoheptadecanoyl-CoA  (cytosol)
   Genes: BE94_RS16810

5. 2-methylbutanoyl-CoA[acyl-carrier-protein] transferase (2MBCOATA), EC 2.3.1.180
   2-methylbutanoyl-CoA(4-) + acyl carrier protein <-> 2-methylbutanoyl-ACP,2-methylbutyryl-ACP + CoA  (cytosol)
   Genes: BE94_RS16810

6. 12-methyl-tetra-decanoyl-ACP[acyl-carrier-protein] transferase (AIPDCOATA), EC 2.3.1.180
   12-methyl-tetra-decanoyl-ACP + CoA <-> acyl carrier protein + fa4coa,Anteiso-C15:0 CoA Anteisopentadecanoyl-CoA  (cytosol)
   Genes: BE94_RS16810

7. 2-methylpropionyl-CoA[acyl-carrier-protein] transferase (IBCOATA), EC 2.3.1.180
   acyl carrier protein + isobutyryl-CoA(4-) <-> 2-methylpropionyl-ACP,isobutyryl-ACP + CoA  (cytosol)
   Genes: BE94_RS16810

8. 14-methyl-pentadecanoyl-ACP[acyl-carrier-protein] transferase (IHDCOATA), EC 2.3.1.180
   14-methyl-pentadecanoyl-ACP + CoA <-> acyl carrier protein + fa6coa,Iso-C16:0 CoA Isohexadecanoyl-CoA  (cytosol)
   Genes: BE94_RS16810

9. 15-methyl-hexa-decanoyl-ACP[acyl-carrier-protein] transferase (IHPDCOATA), EC 2.3.1.180
   15-methyl-hexa-decanoyl-ACP + CoA <-> acyl carrier protein + fa11coa, Iso-C17:0 CoA Isoheptadecanoyl-CoA  (cytosol)
   Genes: BE94_RS16810

10. 13-methyl-tetra-decanoyl-ACP[acyl-carrier-protein] transferase (IPDCOATA), EC 2.3.1.180
   13-methyl-tetra-decanoyl-ACP + CoA <-> acyl carrier protein + fa3coa,Iso-C15:0 CoA Isopentadecanoyl-CoA  (cytosol)
   Genes: BE94_RS16810

11. 12-methyl-tridecanoyl-ACP[acyl-carrier-protein] transferase (ITDCOATA), EC 2.3.1.180
   12-methyl-tridecanoyl-ACP + CoA <-> acyl carrier protein + fa1coa,Iso-C14:0 CoA Isotetradecanoyl-CoA  (cytosol)
   Genes: BE94_RS16810

12. 3-methylbutanoyl-CoA[acyl-carrier-protein] transferase (IVCOATA), EC 2.3.1.180
   acyl carrier protein + Isovaleryl-CoA <-> 3-methylbutanoyl-ACP,isovaleryl-ACP + CoA  (cytosol)
   Genes: BE94_RS16810

13. hexadecanoyl-ACP[acyl-carrier-protein] transferase (PMTCOATA), EC 2.3.1.180
   CoA + Palmitoyl-ACP (n-C16:0ACP) <-> acyl carrier protein + Palmitoyl-CoA (n-C16:0CoA)  (cytosol)
   Genes: BE94_RS16810

14. stearyl-ACP[acyl-carrier-protein] transferase (STCOATA), EC 2.3.1.180
   CoA + Octadecanoyl-ACP (n-C18:0ACP) <-> acyl carrier protein + Stearoyl-CoA (n-C18:0CoA)  (cytosol)
   Genes: BE94_RS16810

15. tetradecanoyl-ACP[acyl-carrier-protein] transferase (TDCOATA), EC 2.3.1.180
   CoA + Myristoyl-ACP (n-C14:0ACP) <-> acyl carrier protein + Tetradecanoyl-CoA (n-C14:0CoA)  (cytosol)
   Genes: BE94_RS16810

16. myristoyl-1-acylglycerol-3-phosphate O-acyltransferase (ACOAAGPAT140), EC 2.3.1.51
   1-tetradecanoyl-sn-glycerol 3-phosphate + Tetradecanoyl-CoA (n-C14:0CoA) -> CoA + 1,2-ditetradecanoyl-sn-glycerol 3-phosphate  (cytosol)
   Genes: WP_000965712.1 or BE94_RS06680

17. CDP-diacylglycerol synthetase (n-C14:0) (DASYN140), EC 2.7.7.41
   CTP + H+ + 1,2-ditetradecanoyl-sn-glycerol 3-phosphate -> CDP-1,2-ditetradecanoylglycerol + Diphosphate  (cytosol)
   Genes: BE94_RS21310 or WP_000922439.1

18. CDP-Diacylglycerol pyrophostatase (n-C14:0) (CDAPPA140), EC 3.6.1.26
   CDP-1,2-ditetradecanoylglycerol + H2O -> CMP + 2 H+ + 1,2-ditetradecanoyl-sn-glycerol 3-phosphate  (cytosol)
   Genes: WP_001298413.1 or BE94_RS02075

19. Phosphatidylglycerol synthase (n-C14:0) (PGSA140), EC 2.7.8.5
   CDP-1,2-ditetradecanoylglycerol + Glycerol 3-phosphate -> CMP + H+ + Phosphatidylglycerophosphate (ditetradecanoyl, n-C14:0)  (cytosol)
   Genes: WP_001160187.1 or BE94_RS13215

20. phosphatidylglycerol phosphate phosphatase (n-C14:0) (PGPP140), EC 3.1.3.27
   H2O + Phosphatidylglycerophosphate (ditetradecanoyl, n-C14:0) -> Phosphatidylglycerol (ditetradecanoyl, n-C14:0) + phosphate  (cytosol)
   Genes: (WP_000154049.1 or BE94_RS20325) or (WP_001256548.1 or BE94_RS15890)

21. myristoyl-cardiolipin synthase (CLPNS140), EC 2.7.8.-
   2 Phosphatidylglycerol (ditetradecanoyl, n-C14:0) <-> cardiolipin (tetratetradecanoyl, n-C14:0) + Glycerol  (cytosol)
   Genes: BE94_RS16025 or BE94_RS18555

22. palmitoyl-cardiolipin synthase (CLPNS160), EC 2.7.8.-
   2 Phosphatidylglycerol (dihexadecanoyl, n-C16:0) <-> cardiolipin (tetrahexadecanoyl, n-C16:0) + Glycerol  (cytosol)
   Genes: BE94_RS16025 or BE94_RS18555

23. stearoyl-cardiolipin synthase (CLPNS180), EC 2.7.8.-
   2 Phosphatidylglycerol (dioctadecanoyl, n-C18:0) <-> cardiolipin (tetraoctadecanoyl, n-C18:0) + Glycerol  (cytosol)
   Genes: BE94_RS16025 or BE94_RS18555

24. anteisopentadecanoyl-cardiolipin synthase (CLPNSAI15), EC 2.7.8.-
   2 Phosphatidylglycerol (12-methyl-tetradecanoyl, anteiso-C15) <-> cardiolipin (12-methyl-tetradecanoyl, anteiso-C15) + Glycerol  (cytosol)
   Genes: BE94_RS16025 or BE94_RS18555

25. anteisoheptadecanoyl-cardiolipin synthase (CLPNSAI17), EC 2.7.8.-
   2 Phosphatidylglycerol (14-methyl-hexadecanoyl, anteiso-C17) <-> cardiolipin (14-methyl-hexadecanoyl, anteiso-C17) + Glycerol  (cytosol)
   Genes: BE94_RS18555 or BE94_RS16025

26. isotetradecanoyl-cardiolipin synthase (CLPNSI14), EC 2.7.8.-
   2 Phosphatidylglycerol (12-methyltridecanoyl, iso-C14) <-> cardiolipin (12-methyl-tridecanoyl, iso-C14) + Glycerol  (cytosol)
   Genes: BE94_RS16025 or BE94_RS18555

27. isopentadecanoyl-cardiolipin synthase (CLPNSI15), EC 2.7.8.-
   2 Phosphatidylglycerol (13-methyltetradecanoyl, iso-C15) <-> cardiolipin (13-methyl-tetradecanoyl, iso-C15) + Glycerol  (cytosol)
   Genes: BE94_RS18555 or BE94_RS16025

28. isohexadecanoyl-cardiolipin synthase (CLPNSI16), EC 2.7.8.-
   2 Phosphatidylglycerol (14-methylpentadecanoyl, iso-C16) <-> cardiolipin (14-methyl-pentadecanoyl, iso-C16) + Glycerol  (cytosol)
   Genes: BE94_RS16025 or BE94_RS18555

29. isoheptadecanoyl-cardiolipin synthase (CLPNSI17), EC 2.7.8.-
   2 Phosphatidylglycerol (15-methyl-hexadecanoyl, iso-C17) <-> cardiolipin (15-methyl-hexadecanoyl, iso-C17) + Glycerol  (cytosol)
   Genes: BE94_RS18555 or BE94_RS16025

30. Glycerol dehydrogenase (GLYCDx), EC 1.1.1.6
   Glycerol + NAD+ -> glycerone + H+ + NADH  (cytosol)
   Genes: (BE94_RS19580 or BE94_RS01915 or WP_000373989.1) or (WP_000373989.1 or BE94_RS01915 or BE94_RS19580)

31. Glycerol Kinase (GLYK), EC 2.7.1.30
   ATP + Glycerol -> ADP + Glycerol 3-phosphate + H+  (cytosol)
   Genes: BE94_RS02035 or WP_029594304.1

32. glycerol-3-phosphate acyltransferase (C12:0) (G3PAT120), EC 2.3.1.15
   Dodecanoyl-ACP (n-C12:0ACP) + Glycerol 3-phosphate -> 1-acyl-sn-glycerol 3-phosphate(2-) + acyl carrier protein  (cytosol)
   Genes: (WP_001272796.1 or BE94_RS12675) or (BE94_RS06470 and BE94_RS16820)

33. 1-tetradecanoyl-sn-glycerol 3-phosphate O-acyltransferase (n-C12:0) (AGPAT120), EC 2.3.1.51
   1-acyl-sn-glycerol 3-phosphate(2-) + Dodecanoyl-ACP (n-C12:0ACP) -> acyl carrier protein + 1,2-didodecanoyl-sn-glycerol 3-phosphate  (cytosol)
   Genes: BE94_RS06680 or WP_000965712.1

34. CDP-diacylglycerol synthetase (n-C12:0) (DASYN120), EC 2.7.7.41
   CTP + H+ + 1,2-didodecanoyl-sn-glycerol 3-phosphate -> CDP-1,2-didodecanoylglycerol + Diphosphate  (cytosol)
   Genes: BE94_RS21310 or WP_000922439.1

35. CDP-Diacylglycerol pyrophostatase (n-C12:0) (CDAPPA120), EC 3.6.1.26
   CDP-1,2-didodecanoylglycerol + H2O -> CMP + 2 H+ + 1,2-didodecanoyl-sn-glycerol 3-phosphate  (cytosol)
   Genes: BE94_RS02075 or WP_001298413.1

36. Phosphatidylglycerol synthase (n-C12:0) (PGSA120), EC 2.7.8.5
   CDP-1,2-didodecanoylglycerol + Glycerol 3-phosphate -> CMP + H+ + Phosphatidylglycerophosphate (didodecanoyl, n-C12:0)  (cytosol)
   Genes: BE94_RS13215 or WP_001160187.1

37. phosphatidylglycerol phosphate phosphatase (n-C14:0) (PGPP120), EC 3.1.3.27
   H2O + Phosphatidylglycerophosphate (didodecanoyl, n-C12:0) -> Phosphatidylglycerol (didodecanoyl, n-C12:0) + phosphate  (cytosol)
   Genes: (BE94_RS20325 or WP_000154049.1) or (WP_001256548.1 or BE94_RS15890)

38. Phosphatidylserine syntase (n-C12:0) (PSSA120), EC 2.7.8.8
   CDP-1,2-didodecanoylglycerol + L-serine -> CMP + H+ + phosphatidylserine (didodecanoyl, n-C12:0)  (cytosol)
   Genes: BE94_RS09005

39. Phosphatidylserine decarboxylase (n-C12:0) (PSD120), EC 4.1.1.65
   H+ + phosphatidylserine (didodecanoyl, n-C12:0) -> CO2 + phosphatidylethanolamine (didodecanoyl, n-C12:0)  (cytosol)
   Genes: BE94_RS00695

40. Lysophospholipase L1 (2-acylglycerophosphotidate, n-C12:0) (LPLIPAL1A120), EC 3.1.1.5
   1-acyl-sn-glycerol 3-phosphate(2-) + H2O -> laurate + Glycerol 3-phosphate + H+  (cytosol)
   Genes: WP_000487669.1 or BE94_RS02620

41. glycerol-3-phosphate acyltransferase (C14:0) (G3PAT140), EC 2.3.1.15
   Glycerol 3-phosphate + Myristoyl-ACP (n-C14:0ACP) -> 1-tetradecanoyl-sn-glycerol 3-phosphate + acyl carrier protein  (cytosol)
   Genes: (BE94_RS12675 or WP_001272796.1) or (BE94_RS06470 and BE94_RS16820)

42. 1-tetradecanoyl-sn-glycerol 3-phosphate O-acyltransferase (n-C14:0) (AGPAT140), EC 2.3.1.51
   1-tetradecanoyl-sn-glycerol 3-phosphate + Myristoyl-ACP (n-C14:0ACP) -> acyl carrier protein + 1,2-ditetradecanoyl-sn-glycerol 3-phosphate  (cytosol)
   Genes: BE94_RS06680 or WP_000965712.1

43. Lysophospholipase L1 (2-acylglycerophosphotidate, n-C14:0) (LPLIPAL1A140), EC 3.1.1.5
   1-tetradecanoyl-sn-glycerol 3-phosphate + H2O -> Glycerol 3-phosphate + H+ + tetradecanoate (n-C14:0)  (cytosol)
   Genes: BE94_RS02620 or WP_000487669.1

44. glycerol-3-phosphate acyltransferase (C14:1) (G3PAT141), EC 2.3.1.15
   Glycerol 3-phosphate + cis-tetradec-7-enoyl-[acyl-carrier protein] (n-C14:1) -> 1-tetradec-7-enoyl-sn-glycerol 3-phosphate + acyl carrier protein  (cytosol)
   Genes: (WP_001272796.1 or BE94_RS12675) or (BE94_RS06470 and BE94_RS16820)

45. 1-tetradec-7-enoyl-sn-glycerol 3-phosphate O-acyltransferase (n-C14:1) (AGPAT141), EC 2.3.1.51
   1-tetradec-7-enoyl-sn-glycerol 3-phosphate + cis-tetradec-7-enoyl-[acyl-carrier protein] (n-C14:1) -> acyl carrier protein + 1,2-ditetradec-7-enoyl-sn-glycerol 3-phosphate  (cytosol)
   Genes: WP_000965712.1 or BE94_RS06680

46. CDP-diacylglycerol synthetase (n-C14:1) (DASYN141), EC 2.7.7.41
   CTP + H+ + 1,2-ditetradec-7-enoyl-sn-glycerol 3-phosphate -> CDP-1,2-ditetradec-7-enoylglycerol + Diphosphate  (cytosol)
   Genes: WP_000922439.1 or BE94_RS21310

47. CDP-Diacylglycerol pyrophostatase (n-C14:1) (CDAPPA141), EC 3.6.1.26
   CDP-1,2-ditetradec-7-enoylglycerol + H2O -> CMP + 2 H+ + 1,2-ditetradec-7-enoyl-sn-glycerol 3-phosphate  (cytosol)
   Genes: WP_001298413.1 or BE94_RS02075

48. Phosphatidylglycerol synthase (n-C14:1) (PGSA141), EC 2.7.8.5
   CDP-1,2-ditetradec-7-enoylglycerol + Glycerol 3-phosphate -> CMP + H+ + Phosphatidylglycerophosphate (ditetradec-7-enoyl, n-C14:1)  (cytosol)
   Genes: WP_001160187.1 or BE94_RS13215

49. phosphatidylglycerol phosphate phosphatase (n-C14:1) (PGPP141), EC 3.1.3.27
   H2O + Phosphatidylglycerophosphate (ditetradec-7-enoyl, n-C14:1) -> Phosphatidylglycerol (ditetradec-7-enoyl, n-C14:1) + phosphate  (cytosol)
   Genes: (WP_000154049.1 or BE94_RS20325) or (BE94_RS15890 or WP_001256548.1)

50. Phosphatidylserine syntase (n-C14:1) (PSSA141), EC 2.7.8.8
   CDP-1,2-ditetradec-7-enoylglycerol + L-serine -> CMP + H+ + phosphatidylserine (ditetradec-7-enoyl, n-C14:1)  (cytosol)
   Genes: BE94_RS09005

51. Phosphatidylserine decarboxylase (n-C14:1) (PSD141), EC 4.1.1.65
   H+ + phosphatidylserine (ditetradec-7-enoyl, n-C14:1) -> CO2 + phosphatidylethanolamine (ditetradec-7-enoyl, n-C14:1)  (cytosol)
   Genes: BE94_RS00695

52. Lysophospholipase L1 (2-acylglycerophosphotidate, n-C14:1) (LPLIPAL1A141), EC 3.1.1.5
   1-tetradec-7-enoyl-sn-glycerol 3-phosphate + H2O -> Glycerol 3-phosphate + H+ + tetradecenoate (n-C14:1)  (cytosol)
   Genes: BE94_RS02620 or WP_000487669.1

53. glycerol-3-phosphate acyltransferase (C16:0) (G3PAT160), EC 2.3.1.15
   Glycerol 3-phosphate + Palmitoyl-ACP (n-C16:0ACP) -> 1-hexadecanoyl-sn-glycerol 3-phosphate + acyl carrier protein  (cytosol)
   Genes: (BE94_RS12675 or WP_001272796.1) or (BE94_RS06470 and BE94_RS16820)

54. palmitoyl-1-acylglycerol-3-phosphate O-acyltransferase (ACOAAGPAT160), EC 2.3.1.51
   1-hexadecanoyl-sn-glycerol 3-phosphate + Palmitoyl-CoA (n-C16:0CoA) -> CoA + 1,2-dihexadecanoyl-sn-glycerol 3-phosphate  (cytosol)
   Genes: BE94_RS06680 or WP_000965712.1

55. CDP-diacylglycerol synthetase (n-C16:0) (DASYN160), EC 2.7.7.41
   CTP + H+ + 1,2-dihexadecanoyl-sn-glycerol 3-phosphate -> CDP-1,2-dihexadecanoylglycerol + Diphosphate  (cytosol)
   Genes: WP_000922439.1 or BE94_RS21310

56. CDP-Diacylglycerol pyrophostatase (n-C16:0) (CDAPPA160), EC 3.6.1.26
   CDP-1,2-dihexadecanoylglycerol + H2O -> CMP + 2 H+ + 1,2-dihexadecanoyl-sn-glycerol 3-phosphate  (cytosol)
   Genes: BE94_RS02075 or WP_001298413.1

57. Phosphatidylglycerol synthase (n-C16:0) (PGSA160), EC 2.7.8.5
   CDP-1,2-dihexadecanoylglycerol + Glycerol 3-phosphate -> CMP + H+ + Phosphatidylglycerophosphate (dihexadecanoyl, n-C16:0)  (cytosol)
   Genes: WP_001160187.1 or BE94_RS13215

58. phosphatidylglycerol phosphate phosphatase (n-C16:0) (PGPP160), EC 3.1.3.27
   H2O + Phosphatidylglycerophosphate (dihexadecanoyl, n-C16:0) -> Phosphatidylglycerol (dihexadecanoyl, n-C16:0) + phosphate  (cytosol)
   Genes: (BE94_RS20325 or WP_000154049.1) or (WP_001256548.1 or BE94_RS15890)

59. Phosphatidylserine syntase (n-C16:0) (PSSA160), EC 2.7.8.8
   CDP-1,2-dihexadecanoylglycerol + L-serine -> CMP + H+ + phosphatidylserine (dihexadecanoyl, n-C16:0)  (cytosol)
   Genes: BE94_RS09005

60. Phosphatidylserine decarboxylase (n-C16:0) (PSD160), EC 4.1.1.65
   H+ + phosphatidylserine (dihexadecanoyl, n-C16:0) -> CO2 + phosphatidylethanolamine (dihexadecanoyl, n-C16:0)  (cytosol)
   Genes: BE94_RS00695

61. 1-hexadecanoyl-sn-glycerol 3-phosphate O-acyltransferase (n-C16:0) (AGPAT160), EC 2.3.1.51
   1-hexadecanoyl-sn-glycerol 3-phosphate + Palmitoyl-ACP (n-C16:0ACP) -> acyl carrier protein + 1,2-dihexadecanoyl-sn-glycerol 3-phosphate  (cytosol)
   Genes: BE94_RS06680 or WP_000965712.1

62. Lysophospholipase L1 (2-acylglycerophosphotidate, n-C16:0) (LPLIPAL1A160), EC 3.1.1.5
   1-hexadecanoyl-sn-glycerol 3-phosphate + H2O -> Glycerol 3-phosphate + H+ + Hexadecanoate (n-C16:0)  (cytosol)
   Genes: WP_000487669.1 or BE94_RS02620

63. glycerol-3-phosphate acyltransferase (C16:1) (G3PAT161), EC 2.3.1.15
   Glycerol 3-phosphate + cis-hexadec-9-enoyl-[acyl-carrier protein] (n-C16:1) -> 1-hexadec-9-enoyl-sn-glycerol 3-phosphate + acyl carrier protein  (cytosol)
   Genes: (BE94_RS12675 or WP_001272796.1) or (BE94_RS16820 and BE94_RS06470)

64. 1-hexadec-7-enoyl-sn-glycerol 3-phosphate O-acyltransferase (n-C16:1) (AGPAT161), EC 2.3.1.51
   1-hexadec-9-enoyl-sn-glycerol 3-phosphate + cis-hexadec-9-enoyl-[acyl-carrier protein] (n-C16:1) -> acyl carrier protein + 1,2-dihexadec-9-enoyl-sn-glycerol 3-phosphate  (cytosol)
   Genes: WP_000965712.1 or BE94_RS06680

65. CDP-diacylglycerol synthetase (n-C16:1) (DASYN161), EC 2.7.7.41
   CTP + H+ + 1,2-dihexadec-9-enoyl-sn-glycerol 3-phosphate -> CDP-1,2-dihexadec-9-enoylglycerol + Diphosphate  (cytosol)
   Genes: WP_000922439.1 or BE94_RS21310

66. CDP-Diacylglycerol pyrophostatase (n-C16:1) (CDAPPA161), EC 3.6.1.26
   CDP-1,2-dihexadec-9-enoylglycerol + H2O -> CMP + 2 H+ + 1,2-dihexadec-9-enoyl-sn-glycerol 3-phosphate  (cytosol)
   Genes: BE94_RS02075 or WP_001298413.1

67. Phosphatidylglycerol synthase (n-C16:1) (PGSA161), EC 2.7.8.5
   CDP-1,2-dihexadec-9-enoylglycerol + Glycerol 3-phosphate -> CMP + H+ + Phosphatidylglycerophosphate (dihexadec-9-enoyl, n-C16:1)  (cytosol)
   Genes: BE94_RS13215 or WP_001160187.1

68. phosphatidylglycerol phosphate phosphatase (n-C16:1) (PGPP161), EC 3.1.3.27
   H2O + Phosphatidylglycerophosphate (dihexadec-9-enoyl, n-C16:1) -> Phosphatidylglycerol (dihexadec-9-enoyl, n-C16:1) + phosphate  (cytosol)
   Genes: (WP_000154049.1 or BE94_RS20325) or (WP_001256548.1 or BE94_RS15890)

69. Phosphatidylserine syntase (n-C16:1) (PSSA161), EC 2.7.8.8
   CDP-1,2-dihexadec-9-enoylglycerol + L-serine -> CMP + H+ + phosphatidylserine (dihexadec-9-enoyl, n-C16:1)  (cytosol)
   Genes: BE94_RS09005

70. Phosphatidylserine decarboxylase (n-C16:1) (PSD161), EC 4.1.1.65
   H+ + phosphatidylserine (dihexadec-9-enoyl, n-C16:1) -> CO2 + phosphatidylethanolamine (dihexadec-9enoyl, n-C16:1)  (cytosol)
   Genes: BE94_RS00695

71. Lysophospholipase L1 (2-acylglycerophosphotidate, n-C16:1) (LPLIPAL1A161), EC 3.1.1.5
   1-hexadec-9-enoyl-sn-glycerol 3-phosphate + H2O -> Glycerol 3-phosphate + H+ + Hexadecenoate (n-C16:1)  (cytosol)
   Genes: BE94_RS02620 or WP_000487669.1

72. glycerol-3-phosphate acyltransferase (C18:0) (G3PAT180), EC 2.3.1.15
   Glycerol 3-phosphate + Octadecanoyl-ACP (n-C18:0ACP) -> 1-octadecanoyl-sn-glycerol 3-phosphate + acyl carrier protein  (cytosol)
   Genes: (WP_001272796.1 or BE94_RS12675) or (BE94_RS16820 and BE94_RS06470)

73. stearoyl-1-acylglycerol-3-phosphate O-acyltransferase (ACOAAGPAT180), EC 2.3.1.51
   1-octadecanoyl-sn-glycerol 3-phosphate + Stearoyl-CoA (n-C18:0CoA) -> CoA + 1,2-dioctadecanoyl-sn-glycerol 3-phosphate  (cytosol)
   Genes: BE94_RS06680 or WP_000965712.1

74. CDP-diacylglycerol synthetase (n-C18:0) (DASYN180), EC 2.7.7.41
   CTP + H+ + 1,2-dioctadecanoyl-sn-glycerol 3-phosphate -> CDP-1,2-dioctadecanoylglycerol + Diphosphate  (cytosol)
   Genes: WP_000922439.1 or BE94_RS21310

75. CDP-Diacylglycerol pyrophostatase (n-C18:0) (CDAPPA180), EC 3.6.1.26
   CDP-1,2-dioctadecanoylglycerol + H2O -> CMP + 2 H+ + 1,2-dioctadecanoyl-sn-glycerol 3-phosphate  (cytosol)
   Genes: BE94_RS02075 or WP_001298413.1

76. Phosphatidylglycerol synthase (n-C18:0) (PGSA180), EC 2.7.8.5
   CDP-1,2-dioctadecanoylglycerol + Glycerol 3-phosphate -> CMP + H+ + Phosphatidylglycerophosphate (dioctadecanoyl, n-C18:0)  (cytosol)
   Genes: WP_001160187.1 or BE94_RS13215

77. phosphatidylglycerol phosphate phosphatase (n-C18:0) (PGPP180), EC 3.1.3.27
   H2O + Phosphatidylglycerophosphate (dioctadecanoyl, n-C18:0) -> Phosphatidylglycerol (dioctadecanoyl, n-C18:0) + phosphate  (cytosol)
   Genes: (BE94_RS20325 or WP_000154049.1) or (WP_001256548.1 or BE94_RS15890)

78. Phosphatidylserine syntase (n-C18:0) (PSSA180), EC 2.7.8.8
   CDP-1,2-dioctadecanoylglycerol + L-serine -> CMP + H+ + phosphatidylserine (dioctadecanoyl, n-C18:0)  (cytosol)
   Genes: BE94_RS09005

79. Phosphatidylserine decarboxylase (n-C18:0) (PSD180), EC 4.1.1.65
   H+ + phosphatidylserine (dioctadecanoyl, n-C18:0) -> CO2 + phosphatidylethanolamine (dioctadecanoyl, n-C18:0)  (cytosol)
   Genes: BE94_RS00695

80. 1-octadecanoyl-sn-glycerol 3-phosphate O-acyltransferase (n-C18:0) (AGPAT180), EC 2.3.1.51
   1-octadecanoyl-sn-glycerol 3-phosphate + Octadecanoyl-ACP (n-C18:0ACP) -> acyl carrier protein + 1,2-dioctadecanoyl-sn-glycerol 3-phosphate  (cytosol)
   Genes: WP_000965712.1 or BE94_RS06680

81. Lysophospholipase L1 (2-acylglycerophosphotidate, n-C18:0) (LPLIPAL1A180), EC 3.1.1.5
   1-octadecanoyl-sn-glycerol 3-phosphate + H2O -> Glycerol 3-phosphate + H+ + octadecanoate (n-C18:0)  (cytosol)
   Genes: BE94_RS02620 or WP_000487669.1

82. glycerol-3-phosphate acyltransferase (C18:1) (G3PAT181), EC 2.3.1.15
   Glycerol 3-phosphate + cis-octadec-11-enoyl-[acyl-carrier protein] (n-C18:1) -> 1-octadec-11-enoyl-sn-glycerol 3-phosphate + acyl carrier protein  (cytosol)
   Genes: (BE94_RS12675 or WP_001272796.1) or (BE94_RS16820 and BE94_RS06470)

83. 1-octadec-7-enoyl-sn-glycerol 3-phosphate O-acyltransferase (n-C18:1) (AGPAT181), EC 2.3.1.51
   1-octadec-11-enoyl-sn-glycerol 3-phosphate + cis-octadec-11-enoyl-[acyl-carrier protein] (n-C18:1) -> acyl carrier protein + 1,2-dioctadec-11-enoyl-sn-glycerol 3-phosphate  (cytosol)
   Genes: BE94_RS06680 or WP_000965712.1

84. CDP-diacylglycerol synthetase (n-C18:1) (DASYN181), EC 2.7.7.41
   CTP + H+ + 1,2-dioctadec-11-enoyl-sn-glycerol 3-phosphate -> CDP-1,2-dioctadec-11-enoylglycerol + Diphosphate  (cytosol)
   Genes: WP_000922439.1 or BE94_RS21310

85. CDP-Diacylglycerol pyrophostatase (n-C18:1) (CDAPPA181), EC 3.6.1.26
   CDP-1,2-dioctadec-11-enoylglycerol + H2O -> CMP + 2 H+ + 1,2-dioctadec-11-enoyl-sn-glycerol 3-phosphate  (cytosol)
   Genes: WP_001298413.1 or BE94_RS02075

86. Phosphatidylglycerol synthase (n-C18:1) (PGSA181), EC 2.7.8.5
   CDP-1,2-dioctadec-11-enoylglycerol + Glycerol 3-phosphate -> CMP + H+ + Phosphatidylglycerophosphate (dioctadec-11-enoyl, n-C18:1)  (cytosol)
   Genes: WP_001160187.1 or BE94_RS13215

87. phosphatidylglycerol phosphate phosphatase (n-C18:1) (PGPP181), EC 3.1.3.27
   H2O + Phosphatidylglycerophosphate (dioctadec-11-enoyl, n-C18:1) -> Phosphatidylglycerol (dioctadec-11-enoyl, n-C18:1) + phosphate  (cytosol)
   Genes: (WP_000154049.1 or BE94_RS20325) or (BE94_RS15890 or WP_001256548.1)

88. Phosphatidylserine syntase (n-C18:1) (PSSA181), EC 2.7.8.8
   CDP-1,2-dioctadec-11-enoylglycerol + L-serine -> CMP + H+ + phosphatidylserine (dioctadec-11-enoyl, n-C18:1)  (cytosol)
   Genes: BE94_RS09005

89. Phosphatidylserine decarboxylase (n-C18:1) (PSD181), EC 4.1.1.65
   H+ + phosphatidylserine (dioctadec-11-enoyl, n-C18:1) -> CO2 + phosphatidylethanolamine (dioctadec-11-enoyl, n-C18:1)  (cytosol)
   Genes: BE94_RS00695

90. Lysophospholipase L1 (2-acylglycerophosphotidate, n-C18:1) (LPLIPAL1A181), EC 3.1.1.5
   1-octadec-11-enoyl-sn-glycerol 3-phosphate + H2O -> Glycerol 3-phosphate + H+ + octadecenoate (n-C18:1)  (cytosol)
   Genes: BE94_RS02620 or WP_000487669.1

91. anteisopentadecanoyl-glycerol-3-phosphate O-acyltransferase (G3PATAI15), EC 2.3.1.15
   fa4coa,Anteiso-C15:0 CoA Anteisopentadecanoyl-CoA + Glycerol 3-phosphate + H+ -> 1-anteisopentadecanoyl-sn-glycerol 3-phosphate (12-methyl-tetradecanoyl, anteiso-C15) + CoA  (cytosol)
   Genes: (BE94_RS12675 or WP_001272796.1) or (BE94_RS16820 and BE94_RS06470)

92. anteisopentadecanoyl-1-acylglycerol-3-phosphate O-acyltransferase (ACOAAGPATAI15), EC 2.3.1.51
   1-anteisopentadecanoyl-sn-glycerol 3-phosphate (12-methyl-tetradecanoyl, anteiso-C15) + fa4coa,Anteiso-C15:0 CoA Anteisopentadecanoyl-CoA -> CoA + H+ + 1,2-dianteisopentadecanoyl-sn-glycerol 3-phosphate (12-methyl-tetradecanoyl, anteiso-C15)  (cytosol)
   Genes: WP_000965712.1 or BE94_RS06680

93. anteisopentadecanoyl-phosphatidate cytidylyltransferase (DASYNAI15), EC 2.7.7.41
   CTP + H+ + 1,2-dianteisopentadecanoyl-sn-glycerol 3-phosphate (12-methyl-tetradecanoyl, anteiso-C15) -> CDP-1,2-dianteisopentadecanoylglycerol (12-methyl-tetradecanoyl, anteiso-C15) + Diphosphate  (cytosol)
   Genes: WP_000922439.1 or BE94_RS21310

94. anteisopentadecanoyl-CDPdiacylglycerolsn-glycerol-3-phosphate 3-phosphatidyltransferase (PGSAAI15), EC 2.7.8.5
   CDP-1,2-dianteisopentadecanoylglycerol (12-methyl-tetradecanoyl, anteiso-C15) + Glycerol 3-phosphate -> CMP + H+ + Phosphatidylglycerophosphate (12-methyl-tetradecanoyl, anteiso-C15)  (cytosol)
   Genes: BE94_RS13215 or WP_001160187.1

95. anteisopentadecanoyl-Phosphatidylglycerophosphate phosphohydrolase (PGPPAI15), EC 3.1.3.27
   H2O + Phosphatidylglycerophosphate (12-methyl-tetradecanoyl, anteiso-C15) -> Phosphatidylglycerol (12-methyl-tetradecanoyl, anteiso-C15) + phosphate  (cytosol)
   Genes: (WP_000154049.1 or BE94_RS20325) or (WP_001256548.1 or BE94_RS15890)

96. anteisopentadecanoyl-CDPdiacylglycerol-serine O-phosphatidyltransferase (PSSAAI15), EC 2.7.8.8
   CDP-1,2-dianteisopentadecanoylglycerol (12-methyl-tetradecanoyl, anteiso-C15) + L-serine -> CMP + H+ + Phosphatidylserine (12-methyl-tetradecanoyl, anteiso-C15)  (cytosol)
   Genes: BE94_RS09005

97. anteisopentadecanoyl-phosphatidylserine decarboxylase (PSDAI15), EC 4.1.1.65
   H+ + Phosphatidylserine (12-methyl-tetradecanoyl, anteiso-C15) -> CO2 + Phosphatidylethanolamine (12-methyl-tetradecanoyl, anteiso-C15)  (cytosol)
   Genes: BE94_RS00695

98. anteisoheptadecanoyl-glycerol-3-phosphate O-acyltransferase (G3PATAI17), EC 2.3.1.15
   fa12coa,Anteiso-C17:0 CoA Anteisoheptadecanoyl-CoA + Glycerol 3-phosphate -> 1-anteisoheptadecanoyl-sn-glycerol 3-phosphate (14-methyl-hexadecanoyl, anteiso-C17) + CoA  (cytosol)
   Genes: (WP_001272796.1 or BE94_RS12675) or (BE94_RS16820 and BE94_RS06470)

99. anteisoheptadecanoyl-1-acylglycerol-3-phosphate O-acyltransferase (ACOAAGPATAI17), EC 2.3.1.51
   1-anteisoheptadecanoyl-sn-glycerol 3-phosphate (14-methyl-hexadecanoyl, anteiso-C17) + fa12coa,Anteiso-C17:0 CoA Anteisoheptadecanoyl-CoA -> CoA + 1,2-dianteisoheptadecanoyl-sn-glycerol 3-phosphate (14-methyl-hexadecanoyl, anteiso-C17)  (cytosol)
   Genes: BE94_RS06680 or WP_000965712.1

100. anteisoheptadecanoyl-phosphatidate cytidylyltransferase (DASYNAI17), EC 2.7.7.41
   CTP + H+ + 1,2-dianteisoheptadecanoyl-sn-glycerol 3-phosphate (14-methyl-hexadecanoyl, anteiso-C17) -> CDP-1,2-dianteisoheptadecanoylglycerol (14-methyl-hexadecanoyl, anteiso-C17) + Diphosphate  (cytosol)
   Genes: BE94_RS21310 or WP_000922439.1

101. anteisoheptadecanoyl-CDPdiacylglycerolsn-glycerol-3-phosphate 3-phosphatidyltransferase (PGSAAI17), EC 2.7.8.5
   CDP-1,2-dianteisoheptadecanoylglycerol (14-methyl-hexadecanoyl, anteiso-C17) + Glycerol 3-phosphate -> CMP + H+ + Phosphatidylglycerophosphate (14-methyl-hexadecanoyl, anteiso-C17)  (cytosol)
   Genes: BE94_RS13215 or WP_001160187.1

102. anteisoheptadecanoyl-Phosphatidylglycerophosphate phosphohydrolase (PGPPAI17), EC 3.1.3.27
   H2O + Phosphatidylglycerophosphate (14-methyl-hexadecanoyl, anteiso-C17) -> Phosphatidylglycerol (14-methyl-hexadecanoyl, anteiso-C17) + phosphate  (cytosol)
   Genes: (WP_000154049.1 or BE94_RS20325) or (BE94_RS15890 or WP_001256548.1)

103. anteisoheptadecanoyl-CDPdiacylglycerol-serine O-phosphatidyltransferase (PSSAAI17), EC 2.7.8.8
   CDP-1,2-dianteisoheptadecanoylglycerol (14-methyl-hexadecanoyl, anteiso-C17) + L-serine -> CMP + H+ + Phosphatidylserine (14-methyl-hexadecanoyl, anteiso-C17)  (cytosol)
   Genes: BE94_RS09005